Pathway: Thiamine metabolism - Bradyrhizobium brasilense 5G1B
KEGG pathway baut00730
Organism: Bradyrhizobium brasilense 5G1B (Prokaryotes > Bacteria > Alphaproteobacteria > Bradyrhizobium)
Projected from a reference pathway through KEGG orthologs, so not all of it need apply to this organism.
Class: Metabolism > Metabolism of cofactors and vitamins

Thiamine biosynthesis, prokaryotes, AIR (+ DXP/glycine) => TMP/TPP (module M00895, partly present)
1. Sulfur-carrier protein => Adenylyl-[sulfur-carrier protein]. Reaction R07459. No gene is listed for this step.
2. Adenylyl-[sulfur-carrier protein] => Thiocarboxy-[sulfur-carrier protein]. Reaction R07461. No gene is listed for this step.
3. New starting compound: Glycine => Iminoglycine. Glycine + Oxygen <=> Iminoglycine + Hydrogen peroxide (R07463, EC 1.4.3.19). Catalysed by glycine oxidase: QA635_13140.
4. 1-Deoxy-D-xylulose 5-phosphate + Iminoglycine + Thiocarboxy-[sulfur-carrier protein] => 2-[(2R,5Z)-2-Carboxy-4-methylthiazol-5(2H)-ylidene]ethyl phosphate. 1-Deoxy-D-xylulose 5-phosphate + Iminoglycine + Thiocarboxy-[sulfur-carrier protein] <=> 2-[(2R,5Z)-2-Carboxy-4-methylthiazol-5(2H)-ylidene]ethyl phosphate + Sulfur-carrier protein + 2 H2O (R10247, EC 2.8.1.10). Catalysed by thiazole synthase: QA635_13130.
5. 2-[(2R,5Z)-2-Carboxy-4-methylthiazol-5(2H)-ylidene]ethyl phosphate => 2-(2-Carboxy-4-methylthiazol-5-yl)ethyl phosphate. Reaction R09977. No gene is listed for this step.
6. New starting compound: Aminoimidazole ribotide => 4-Amino-2-methyl-5-(phosphooxymethyl)pyrimidine. Aminoimidazole ribotide + S-Adenosyl-L-methionine <=> 4-Amino-2-methyl-5-(phosphooxymethyl)pyrimidine + 5'-Deoxyadenosine + L-Methionine + Formate + CO (R03472, EC 4.1.99.17). Catalysed by phosphomethylpyrimidine synthase: thiC (QA635_13120).
7. 4-Amino-2-methyl-5-(phosphooxymethyl)pyrimidine => 4-Amino-5-hydroxymethyl-2-methylpyrimidine diphosphate. ATP + 4-Amino-2-methyl-5-(phosphooxymethyl)pyrimidine <=> ADP + 4-Amino-5-hydroxymethyl-2-methylpyrimidine diphosphate (R04509, EC 2.7.4.7). Catalysed by hydroxymethylpyrimidine/phosphomethylpyrimidine kinase: thiD (QA635_15950).
8. 4-Amino-5-hydroxymethyl-2-methylpyrimidine diphosphate + 2-(2-Carboxy-4-methylthiazol-5-yl)ethyl phosphate => Thiamin monophosphate. 4-Amino-5-hydroxymethyl-2-methylpyrimidine diphosphate + 2-(2-Carboxy-4-methylthiazol-5-yl)ethyl phosphate <=> Thiamin monophosphate + Diphosphate + CO2 (R10712, EC 2.5.1.3). Catalysed by thiamine-phosphate pyrophosphorylase: QA635_13125, QA635_37400.
9. Thiamin monophosphate => Thiamin diphosphate. ATP + Thiamin monophosphate <=> ADP + Thiamin diphosphate (R00617, EC 2.7.4.16). Catalysed by thiamine-monophosphate kinase: thiL (QA635_20420).

Thiamine salvage pathway, HMP/HET => TMP (module M00899, partly present)
1. 5-(2-Hydroxyethyl)-4-methylthiazole => 4-Methyl-5-(2-phosphooxyethyl)thiazole. Reaction R04448. No gene is listed for this step.
2. New starting compound: 4-Amino-5-hydroxymethyl-2-methylpyrimidine => 4-Amino-2-methyl-5-(phosphooxymethyl)pyrimidine. ATP + 4-Amino-5-hydroxymethyl-2-methylpyrimidine <=> ADP + 4-Amino-2-methyl-5-(phosphooxymethyl)pyrimidine (R03471, EC 2.7.1.49). Catalysed by hydroxymethylpyrimidine/phosphomethylpyrimidine kinase: thiD.
3. 4-Amino-2-methyl-5-(phosphooxymethyl)pyrimidine => 4-Amino-5-hydroxymethyl-2-methylpyrimidine diphosphate. Reaction R04509 (thiD), as in step 7 of module M00895.
4. 4-Amino-5-hydroxymethyl-2-methylpyrimidine diphosphate + 4-Methyl-5-(2-phosphooxyethyl)thiazole => Thiamin monophosphate. 4-Amino-5-hydroxymethyl-2-methylpyrimidine diphosphate + 4-Methyl-5-(2-phosphooxyethyl)thiazole <=> Diphosphate + Thiamin monophosphate (R03223, EC 2.5.1.3). Catalysed by thiamine-phosphate pyrophosphorylase: QA635_13125, QA635_37400.

Further reactions
Thiamin monophosphate => Thiamine. Thiamin monophosphate + H2O <=> Thiamine + Orthophosphate (R02135, EC 3.1.3.1). Catalysed by alkaline phosphatase: QA635_01770.
Thiamin diphosphate => Thiamin triphosphate. Thiamin diphosphate + ADP <=> Thiamin triphosphate + AMP (R11319, EC 2.7.4.3). Catalysed by adenylate kinase: QA635_18900.
Thiamine => 4-Amino-5-hydroxymethyl-2-methylpyrimidine + 5-(2-Hydroxyethyl)-4-methylthiazole. Thiamine + H2O <=> 4-Amino-5-hydroxymethyl-2-methylpyrimidine + 5-(2-Hydroxyethyl)-4-methylthiazole + H+ (R02133, EC 3.5.99.2). Catalysed by thiaminase (transcriptional activator TenA): tenA (QA635_14230).
N-Formyl-4-amino-5-aminomethyl-2-methylpyrimidine => 4-Amino-5-aminomethyl-2-methylpyrimidine. N-Formyl-4-amino-5-aminomethyl-2-methylpyrimidine + H2O <=> 4-Amino-5-aminomethyl-2-methylpyrimidine + Formate (R11313, EC 3.5.1.-). Catalysed by formylaminopyrimidine deformylase: QA635_34020.
4-Amino-5-aminomethyl-2-methylpyrimidine => 4-Amino-5-hydroxymethyl-2-methylpyrimidine. 4-Amino-5-aminomethyl-2-methylpyrimidine + H2O <=> 4-Amino-5-hydroxymethyl-2-methylpyrimidine + Ammonia (R09993, EC 3.5.99.2). Catalysed by thiaminase (transcriptional activator TenA): tenA.
D-Glyceraldehyde 3-phosphate + Pyruvate => 1-Deoxy-D-xylulose 5-phosphate. Pyruvate + D-Glyceraldehyde 3-phosphate <=> 1-Deoxy-D-xylulose 5-phosphate + CO2 (R05636, EC 2.2.1.7). Catalysed by 1-deoxy-D-xylulose-5-phosphate synthase: dxs (QA635_30745).
[Enzyme]-cysteine + L-Cysteine => [Enzyme]-S-sulfanylcysteine. [Enzyme]-cysteine + L-Cysteine <=> [Enzyme]-S-sulfanylcysteine + L-Alanine (R07460, EC 2.8.1.7). Catalysed by cysteine desulfurase: QA635_23415, QA635_34680.

Compounds on the reference map, across all species
NAD+; Pyridoxal phosphate; Pyruvate; Glycine; Thiamin diphosphate; L-Tyrosine; L-Cysteine; D-Glyceraldehyde 3-phosphate; Thiamine; Thiamin monophosphate; 4-Amino-5-hydroxymethyl-2-methylpyrimidine; Thiamine acetic acid; Thiamin triphosphate; Aminoimidazole ribotide; 5-(2-Hydroxyethyl)-4-methylthiazole; 4-Methyl-5-(2-phosphooxyethyl)thiazole; 4-Amino-2-methyl-5-(phosphooxymethyl)pyrimidine; 4-Amino-5-hydroxymethyl-2-methylpyrimidine diphosphate; Thiamine aldehyde; 1-Deoxy-D-xylulose 5-phosphate; Iminoglycine; Sulfur-carrier protein; [Enzyme]-cysteine; [Enzyme]-S-sulfanylcysteine; Adenylyl-[sulfur-carrier protein]; Thiocarboxy-[sulfur-carrier protein]; N-Formyl-4-amino-5-aminomethyl-2-methylpyrimidine; 2-[(2R,5Z)-2-Carboxy-4-methylthiazol-5(2H)-ylidene]ethyl phosphate; 2-(2-Carboxy-4-methylthiazol-5-yl)ethyl phosphate; 4-Amino-5-aminomethyl-2-methylpyrimidine; ADP-5-ethyl-4-methylthiazole-2-carboxylate

Related pathways
Glycolysis / Gluconeogenesis; Purine metabolism; Glycine, serine and threonine metabolism; Cysteine and methionine metabolism; Phenylalanine, tyrosine and tryptophan biosynthesis; Vitamin B6 metabolism
